Arginine and proline metabolism in Mycobacterium tuberculosis (strain CCDC5079)
Subsystem of Path2Models BMID000000142638, a genome-scale metabolic model of Mycobacterium tuberculosis (strain CCDC5079). It holds 36 reactions and 34 genes.
The model assigns no subsystems; reactions are grouped by the KEGG pathway of their KEGG reaction, so a group may be only a fragment of its pathway. Arrows are two-way because the pipeline did not curate directions.

- 2 H(+) + urea + H2O <=> CO(2) + 2 NH4(+) in the intracellular. Urea amidohydrolase (EC 3.5.1.5), encoded by CCDC5079_1705 or CCDC5079_1706 or CCDC5079_1707.
- H(+) + L-argininium(1+) <=> CO(2) + agmatinium(2+) in the intracellular. L-arginine carboxy-lyase (agmatine-forming) (EC 4.1.1.19), encoded by CCDC5079_2332.
- H2O + NAD(+) + L-glutamate <=> H(+) + NADH(2-) + NH4(+) + 2-oxoglutarate in the intracellular. L-glutamate:NAD+ oxidoreductase (deaminating) (EC 1.4.1.2, 1.4.1.3, 1.4.1.4), encoded by CCDC5079_2285 or CCDC5079_3585 or CCDC5079_3587.
- L-ornithinium(1+) + 2-oxoglutarate <=> L-glutamic 5-semialdehyde zwitterion + L-glutamate in the intracellular. L-Ornithine:2-oxo-acid aminotransferase (EC 2.6.1.13), encoded by CCDC5079_2146 or CCDC5079_2147.
- H2O + L-glutamic 5-semialdehyde zwitterion + NAD(+) <=> 2 H(+) + NADH(2-) + L-glutamate in the intracellular. L-Glutamate 5-semialdehyde:NAD+ oxidoreductase (EC 1.5.1.12), encoded by CCDC5079_1098.
- H(+) + L-glutamine zwitterion + ADP + phosphate <=> NH4(+) + ATP + L-glutamate in the intracellular. L-Glutamate:ammonia ligase (ADP-forming) (EC 6.3.1.2), encoded by CCDC5079_1735 or CCDC5079_2056 or CCDC5079_2059 or CCDC5079_2623.
- 2 H2O + (S)-1-pyrroline-5-carboxylate + NAD(+) <=> H(+) + NADH(2-) + L-glutamate in the intracellular. (S)-1-pyrroline-5-carboxylate:NAD+ oxidoreductase (EC 1.5.1.-, 1.5.1.12), encoded by CCDC5079_1098.
- 2 H2O + (S)-1-pyrroline-5-carboxylate + NADP(+) <=> H(+) + NADPH + L-glutamate in the intracellular. (S)-1-pyrroline-5-carboxylate:NADP+ oxidoreductase (EC 1.5.1.12), encoded by CCDC5079_1098.
- H(+) + CoA + N-acetyl-L-glutamate(2-) <=> acetyl-CoA(4-) + L-glutamate in the intracellular. acetyl-CoA:L-glutamate N-acetyltransferase (EC 2.1.4.1, 2.3.1.1), encoded by CCDC5079_1532 or CCDC5079_2521.
- L-ornithinium(1+) + N-acetyl-L-glutamate(2-) <=> N(2)-acetyl-L-ornithine zwitterion + L-glutamate in the intracellular. N2-Acetyl-L-ornithine:L-glutamate N-acetyltransferase (EC 2.3.1.35), encoded by CCDC5079_1532.
- H2O + N(2)-acetyl-L-ornithine zwitterion <=> L-ornithinium(1+) + acetate in the intracellular. N2-Acetyl-L-ornithine amidohydrolase (EC 3.5.1.14, 3.5.1.16), encoded by CCDC5079_1532.
- H(+) + L-citrulline zwitterion + phosphate <=> L-ornithinium(1+) + carbamoyl phosphate(2-) in the intracellular. Carbamoyl-phosphate:L-ornithine carbamoyltransferase (EC 2.1.3.3), encoded by CCDC5079_1535.
- ATP + L-glutamate <=> L-gamma-glutamyl phosphate(2-) + ADP in the intracellular. ATP:L-glutamate 5-phosphotransferase (EC 2.7.2.11), encoded by CCDC5079_2253.
- H(+) + L-gamma-glutamyl phosphate(2-) + NADPH <=> L-glutamic 5-semialdehyde zwitterion + NADP(+) + phosphate in the intracellular. L-glutamate-5-semialdehyde:NADP+ 5-oxidoreductase (phosphorylating) (EC 1.2.1.41), encoded by CCDC5079_2244.
- H(+) + N-acetyl-L-gamma-glutamyl phosphate(3-) + NADPH <=> 2-acetamido-5-oxopentanoate + NADP(+) + phosphate in the intracellular. N-acetyl-L-glutamate-5-semialdehyde:NADP+ 5-oxidoreductase (phosphrylating) (EC 1.2.1.38), encoded by CCDC5079_1531.
- 2 H(+) + (S)-1-pyrroline-5-carboxylate + NADPH <=> L-proline + NADP(+) in the intracellular. L-Proline:NADP+ 5-oxidoreductase (EC 1.5.1.2), encoded by CCDC5079_0470 or CCDC5079_1099.
- H(+) + H(+) + NADPH + 1-pyrroline-3-hydroxy-5-carboxylate <=> NADP(+) + trans-4-hydroxy-L-proline zwitterion in the intracellular. trans-4-Hydroxy-L-proline:NADP+ 5-oxidoreductase (EC 1.5.1.12, 1.5.1.2), encoded by CCDC5079_0470.
- H(+) + H(+) + NADH(2-) + 1-pyrroline-3-hydroxy-5-carboxylate <=> NAD(+) + trans-4-hydroxy-L-proline zwitterion in the intracellular. trans-4-Hydroxy-L-proline:NAD+ 5-oxidoreductase (EC 1.5.1.12, 1.5.1.2), encoded by CCDC5079_0470.
- H(+) + FADH2 + 1-pyrroline-3-hydroxy-5-carboxylate <=> trans-4-hydroxy-L-proline zwitterion + FAD in the intracellular. trans-4-Hydroxy-L-proline:(acceptor) oxidoreductase (EC 1.5.-.-, 1.5.1.12, 1.5.99.8), encoded by CCDC5079_0470.
- H(+) + H(+) + NADH(2-) + (S)-1-pyrroline-5-carboxylate <=> L-proline + NAD(+) in the intracellular. L-Proline:NAD+ 5-oxidoreductase (EC 1.5.1.2, 1.5.99.8), encoded by CCDC5079_0470 or CCDC5079_1099.
- 2 H2O + NAD(+) + 1-pyrroline-3-hydroxy-5-carboxylate <=> H(+) + NADH(2-) + 4-hydroxy-L-glutamate(1-) in the intracellular. L-1-Pyrroline-3-hydroxy-5-carboxylate:NAD+ oxidoreductase (EC 1.5.1.-, 1.5.1.12), encoded by CCDC5079_1098.
- 2 H2O + NADP(+) + 1-pyrroline-3-hydroxy-5-carboxylate <=> H(+) + 4-hydroxy-L-glutamate(1-) + NADPH in the intracellular. L-1-Pyrroline-3-hydroxy-5-carboxylate:NADP+ oxidoreductase (EC 1.5.1.12), encoded by CCDC5079_1098.
- H2O + L-4-hydroxyglutamate semialdehyde + NAD(+) <=> 2 H(+) + NADH(2-) + 4-hydroxy-L-glutamate(1-) in the intracellular. L-erythro-4-Hydroxyglutamate:NAD+ oxidoreductase (EC 1.5.1.12, 1.5.99.8), encoded by CCDC5079_1098 or CCDC5079_1099.
- H(+) + AH2 + (S)-1-pyrroline-5-carboxylate <=> L-proline + an oxidized electron acceptor in the intracellular. L-proline:(acceptor) oxidoreductase (EC 1.5.99.8), encoded by CCDC5079_1099 or CCDC5079_0470.
- H2O + a peptide <=> L-proline + a peptide in the intracellular. R00135 (EC 3.4.11.5), encoded by CCDC5079_0776.
- 4 H2O + 2 L-citrulline zwitterion + 2 nitric oxide + 3 NADP(+) <=> H(+) + 4 dioxygen + 3 NADPH + 2 L-argininium(1+) in the intracellular. L-Arginine,NADPH:oxygen oxidoreductase (nitric-oxide-forming) (EC 1.14.13.165, 1.14.13.39), encoded by CCDC5079_0925.
- L-argininium(1+) + fumarate(2-) <=> (N(omega)-L-arginino)succinate(1-) in the intracellular. 2-(Nomega-L-arginino)succinate arginine-lyase (fumarate-forming) (EC 4.3.2.1), encoded by CCDC5079_1538.
- H(+) + diphosphate(3-) + AMP + (N(omega)-L-arginino)succinate(1-) <=> L-citrulline zwitterion + ATP + L-aspartate(1-) in the intracellular. L-Citrulline:L-aspartate ligase (AMP-forming) (EC 6.3.4.5), encoded by CCDC5079_1537.
- H2O + L-argininium(1+) <=> NH4(+) + L-citrulline zwitterion in the intracellular. L-Arginine iminohydrolase (EC 3.5.3.15, 3.5.3.6), encoded by CCDC5079_0925.
- H2O + 4-guanidiniumylbutanamide(1+) <=> 4-guanidinobutanoic acid zwitterion + NH4(+) in the intracellular. 4-Guanidinobutanamide amidohydrolase (EC 3.5.1.4), encoded by CCDC5079_1167 or CCDC5079_2185 or CCDC5079_2647 or CCDC5079_2929 or CCDC5079_3122.
- H(+) + NH4(+) + 4-acetamidobutanal + hydrogen peroxide <=> H(+) + N-acetylputrescinium + H2O + dioxygen in the intracellular. N-Acetylputrescine:oxygen oxidoreductase(deaminating)(flavin-containing) (EC 1.4.3.4), encoded by CCDC5079_2925.
- H2O + L-glutamine zwitterion <=> NH4(+) + L-glutamate in the intracellular. L-Glutamine amidohydrolase (EC 1.4.1.13, 1.4.7.1, 3.5.1.2, 3.5.1.38, 4.3.3.6, 6.3.5.4, 6.3.5.5), encoded by CCDC5079_1735 or CCDC5079_2056 or CCDC5079_2059 or CCDC5079_2623.
- H2O + NADP(+) + L-glutamate <=> H(+) + NH4(+) + 2-oxoglutarate + NADPH in the intracellular. L-Glutamate:NADP+ oxidoreductase (deaminating) (EC 1.4.1.13, 1.4.1.2, 1.4.1.3, 1.4.1.4), encoded by CCDC5079_2285 or CCDC5079_3585 or CCDC5079_3587.
- ATP + N-acetyl-L-glutamate(2-) <=> N-acetyl-L-gamma-glutamyl phosphate(3-) + ADP in the intracellular. ATP:N-acetyl-L-glutamate 5-phosphotransferase (EC 2.7.2.8), encoded by CCDC5079_1533.
- H(+) + 5'-S-methyl-5'-thioadenosine + spermine(4+) <=> spermidine(3+) + S-adenosylmethioninaminium in the intracellular. S-adenosylmethioninamine:spermidine 3-aminopropyltransferase (EC 2.5.1.16, 2.5.1.22), encoded by CCDC5079_2399.
- H(+) + spermidine(3+) + 5'-S-methyl-5'-thioadenosine <=> putrescine + S-adenosylmethioninaminium in the intracellular. S-adenosylmethioninamine:putrescine 3-aminopropyltransferase (EC 2.5.1.16), encoded by CCDC5079_2399.

Genes: CCDC5079_1705, CCDC5079_1706, CCDC5079_1707, CCDC5079_1537, CCDC5079_1538, CCDC5079_2285, CCDC5079_3585, CCDC5079_3587, CCDC5079_1735, CCDC5079_2056, CCDC5079_2059, CCDC5079_2623, CCDC5079_1098, CCDC5079_2399, CCDC5079_1535, CCDC5079_1532, CCDC5079_2521, CCDC5079_1533, CCDC5079_1531, CCDC5079_2146, CCDC5079_2147, CCDC5079_0470, CCDC5079_1099, CCDC5079_0776, CCDC5079_1167, CCDC5079_2185, CCDC5079_2647, CCDC5079_2929, CCDC5079_3122, CCDC5079_2332, CCDC5079_2253, CCDC5079_2244, CCDC5079_2925, CCDC5079_0925